iTSA525 (Wheaties91/ctherm_tsacch_coculture): Purine Metabolism
Organism: an organism or community that the file does not name
36 reactions and 24 genes.

reaction | equation | compartment | EC | gene rule | PMID
ADPribosediphosphatase | H2O + ADPribose -> 2 H+ + AMP + alpha-D-Ribose 5-phosphate | cytoplasm | 3.6.1.13 | NUDIX_hydrolase_0601 or NUDIX_hydrolase_1911 | -
glutaminephosphoribosyldiphosphateamidotransferase | H2O + 5-Phospho-alpha-D-ribose 1-diphosphate + L-Glutamine -> Diphosphate + L-Glutamate + 5-Phospho-beta-D-ribosylamine | cytoplasm | 2.4.2.14 | amidophosphoribosyltransferase | -
phosphoribosylglycinamidesynthase | ATP + Glycine + 5-Phospho-beta-D-ribosylamine <-> H+ + ADP + Phosphate + N1-(5-Phospho-D-ribosyl)glycinamide | cytoplasm | 6.3.4.13 | Phosphoribosylamine____glycine_ligase | -
phosphoribosylglycinamideformyltransferase, irreversible | 10-Formyltetrahydrofolate + N1-(5-Phospho-D-ribosyl)glycinamide -> H+ + 5,6,7,8-Tetrahydrofolate + N2-Formyl-N1-(5-phospho-D-ribosyl)glycinamide | cytoplasm | 2.1.2.2 | phosphoribosylglycinamide_formyltransferase | -
phosphoribosylformylglycinamidinesynthase | ATP + H2O + L-Glutamine + N2-Formyl-N1-(5-phospho-D-ribosyl)glycinamide -> H+ + ADP + Phosphate + L-Glutamate + 2-(Formamido)-N1-(5-phospho-D-ribosyl)acetamidine | cytoplasm | 6.3.5.3 | phosphoribosylformylglycinamidine_synthase | -
phosphoribosylaminoimidazolesynthase | ATP + 2-(Formamido)-N1-(5-phospho-D-ribosyl)acetamidine -> 2 H+ + ADP + Phosphate + 5-amino-1-(5-phospho-D-ribosyl)imidazole | cytoplasm | 6.3.3.1 | phosphoribosylformylglycinamidine_cyclo__ligase | -
phosphoribosylaminoimidazolecarboxylase | CO2 + 5-amino-1-(5-phospho-D-ribosyl)imidazole <-> H+ + 5-amino-1-(5-phospho-D-ribosyl)imidazole-4-carboxylate | cytoplasm | 4.1.1.21 | phosphoribosylaminoimidazole_carboxylase,_catalytic_subunit | -
phosphoribosylaminoimidazolesuccinocarboxamidesynthase | ATP + L-Aspartate + 5-amino-1-(5-phospho-D-ribosyl)imidazole-4-carboxylate <-> H+ + ADP + Phosphate + (S)-2-[5-Amino-1-(5-phospho-D-ribosyl)imidazole-4-carboxamido]succinate | cytoplasm | 6.3.2.6 | Phosphoribosylaminoimidazole__succinocarboxamide_synthase | -
adenylosuccinatelyase | (S)-2-[5-Amino-1-(5-phospho-D-ribosyl)imidazole-4-carboxamido]succinate <-> Fumarate + 5-Amino-1-(5-Phospho-D-ribosyl)imidazole-4-carboxamide | cytoplasm | 4.3.2.2 | adenylosuccinate_lyase | -
phosphoribosylaminoimidazolecarboxamideformyltransferase | 5-Amino-1-(5-Phospho-D-ribosyl)imidazole-4-carboxamide + 10-Formyltetrahydrofolate <-> 5-Formamido-1-(5-phospho-D-ribosyl)imidazole-4-carboxamide + 5,6,7,8-Tetrahydrofolate | cytoplasm | 2.1.2.3 | AICARFT/IMPCHase_bienzyme,_formylation | -
IMPcyclohydrolase | H2O + IMP <-> 5-Formamido-1-(5-phospho-D-ribosyl)imidazole-4-carboxamide | cytoplasm | 2.1.2.3, 3.5.4.10 | AICARFT/IMPCHase_bienzyme,_formylation | -
adenylsuccinatelyase | N6-(1,2-Dicarboxyethyl)-AMP <-> AMP + Fumarate | cytoplasm | 4.3.2.2 | adenylosuccinate_lyase | -
GTPdiphosphokinase | GTP + ATP -> H+ + AMP + Guanosine 3'-diphosphate 5'-triphosphate | cytoplasm | 2.7.6.5 | pppGpp_synthetase_I,_SpoT/RelA | -
nucleoside-triphosphatase (ATP) | ATP + H2O -> H+ + ADP + Phosphate | cytoplasm | 3.6.1.15, 3.6.1.66 | Nucleoside__triphosphatase_rdgB | -
nucleoside-triphosphatase(GTP) | GTP + H2O -> H+ + Phosphate + GDP | cytoplasm | 3.6.1.15, 3.6.1.66 | Nucleoside__triphosphatase_rdgB | -
nucleoside-triphosphatase(GTP) | H2O + GTP -> H+ + Phosphate + GDP | extracellular | 3.6.1.15 | Nucleoside__triphosphatase_rdgB | -
purine-nucleosidephosphorylase(Adenosine) | Phosphate + Adenosine <-> Adenine + alpha-D-Ribose 1-phosphate | cytoplasm | 2.4.2.1 | Purine_nucleoside_phosphorylase_deoD__type | -
adeninephosphoribosyltransferase | Adenine + 5-Phospho-alpha-D-ribose 1-diphosphate -> Diphosphate + AMP | cytoplasm | 2.4.2.7, 2.4.2.8 | Adenine_phosphoribosyltransferase or hypoxanthine_phosphoribosyltransferase | -
purine-nucleosidephosphorylase(Guanosine) | Phosphate + Guanosine <-> Guanine + alpha-D-Ribose 1-phosphate | cytoplasm | 2.4.2.1 | Purine_nucleoside_phosphorylase_deoD__type | -
guaninedeaminase | H+ + H2O + Guanine -> Ammonium + Xanthine | cytoplasm | 3.5.4.3 | CMP_dCMP_deaminase_zinc__binding_protein_0611 | -
purine-nucleosidephosphorylase(Xanthosine) | Phosphate + Xanthosine <-> Xanthine + alpha-D-Ribose 1-phosphate | cytoplasm | 2.4.2.1 | Purine_nucleoside_phosphorylase_deoD__type | -
purine-nucleosidephosphorylase(Inosine) | Phosphate + Inosine <-> Hypoxanthine + alpha-D-Ribose 1-phosphate | cytoplasm | 2.4.2.1 | Purine_nucleoside_phosphorylase_deoD__type | -
hypoxanthinephosphoribosyltransferase(Hypoxanthine) | 5-Phospho-alpha-D-ribose 1-diphosphate + Hypoxanthine -> Diphosphate + IMP | cytoplasm | 2.4.2.8 | hypoxanthine_phosphoribosyltransferase | -
adenylosuccinatesynthase | GTP + L-Aspartate + IMP -> 2 H+ + Phosphate + N6-(1,2-Dicarboxyethyl)-AMP + GDP | cytoplasm | 6.3.4.4 | Adenylosuccinate_synthetase | -
IMPdehydrogenase | Nicotinamide adenine dinucleotide + H2O + IMP -> Nicotinamide adenine dinucleotide - reduced + H+ + Xanthosine 5'-phosphate | cytoplasm | 1.1.1.205 | inosine__5'__monophosphate_dehydrogenase | -
GMPsynthase | ATP + Ammonium + Xanthosine 5'-phosphate -> 2 H+ + Diphosphate + AMP + GMP | cytoplasm | 6.3.4.1, 6.3.5.2 | GMP_synthase_glutamine__hydrolyzing | -
purine-nucleosidephosphorylase(Deoxyinosine) | Phosphate + Deoxyinosine <-> Hypoxanthine + 2-Deoxy-D-ribose 1-phosphate | cytoplasm | 2.4.2.1 | Purine_nucleoside_phosphorylase_deoD__type | -
purine-nucleosidephosphorylase(Deoxyguanosine) | Phosphate + Deoxyguanosine <-> Guanine + 2-Deoxy-D-ribose 1-phosphate | cytoplasm | 2.4.2.1 | Purine_nucleoside_phosphorylase_deoD__type | -
ribonucleoside-diphosphate reductase (ADP) | ADP + Reduced thioredoxin -> H2O + dADP + Oxidized thioredoxin | cytoplasm | 1.17.4.1 | ribonucleoside__diphosphate_reductase,_adenosylcobalamin__dependent | -
ribonucleoside-diphosphate reductase (GDP) | GDP + Reduced thioredoxin -> H2O + dGDP + Oxidized thioredoxin | cytoplasm | 1.17.4.1 | ribonucleoside__diphosphate_reductase,_adenosylcobalamin__dependent | -
ribonucleoside-triphosphate reductase (ATP) | ATP + Reduced thioredoxin -> H2O + dATP + Oxidized thioredoxin | cytoplasm | 1.17.4.2 | anaerobic_ribonucleoside__triphosphate_reductase | -
nucleoside-triphosphatase(dATP) | H2O + dATP -> H+ + Phosphate + dADP | cytoplasm | 3.6.1.15, 3.6.1.66 | Nucleoside__triphosphatase_rdgB | -
ribonucleoside-triphosphate reductase (GTP) | GTP + Reduced thioredoxin -> H2O + dGTP + Oxidized thioredoxin | cytoplasm | 1.17.4.2 | anaerobic_ribonucleoside__triphosphate_reductase | -
nucleoside-triphosphatase(dGTP) | H2O + dGTP -> H+ + Phosphate + dGDP | cytoplasm | 3.6.1.15 | Nucleoside__triphosphatase_rdgB | -
sulfateadenylyltransferase | H+ + ATP + Sulfate -> Diphosphate + Adenosine 5'-phosphosulfate | cytoplasm | 2.7.7.4 | GenBank_phosphoadenosine_phosphosulfate_reductase | -
uridylatekinase(dUMP) | ATP + dUMP <-> ADP + dUDP | cytoplasm | 2.7.4.9 | uroporphyrin__III_C__methyltransferase | -

Genes: NUDIX_hydrolase_0601, NUDIX_hydrolase_1911, Adenine_phosphoribosyltransferase, hypoxanthine_phosphoribosyltransferase, adenylosuccinate_lyase, Adenylosuccinate_synthetase, AICARFT/IMPCHase_bienzyme,_formylation, phosphoribosylaminoimidazole_carboxylase,_catalytic_subunit, phosphoribosylglycinamide_formyltransferase, amidophosphoribosyltransferase, GMP_synthase_glutamine__hydrolyzing, pppGpp_synthetase_I,_SpoT/RelA, CMP_dCMP_deaminase_zinc__binding_protein_0611, inosine__5'__monophosphate_dehydrogenase, Nucleoside__triphosphatase_rdgB, Phosphoribosylamine____glycine_ligase, phosphoribosylformylglycinamidine_cyclo__ligase, Phosphoribosylaminoimidazole__succinocarboxamide_synthase, phosphoribosylformylglycinamidine_synthase, Purine_nucleoside_phosphorylase_deoD__type, ribonucleoside__diphosphate_reductase,_adenosylcobalamin__dependent, anaerobic_ribonucleoside__triphosphate_reductase, GenBank_phosphoadenosine_phosphosulfate_reductase, uroporphyrin__III_C__methyltransferase